Cardiolipin Biosynthesis CL(12:0(3-OH)/14:0/12:0(3-OH)/14:0) (SMP0669092)

Organism: Escherichia coli (strain K12)
Category: Metabolite Pathway / Metabolic
Propagated by homology from SMP0641371

Summary
Phospholipids are membrane components in E. coli. The major phospholipids of E. coli are phosphatidylethanolamine, phosphatidylglycerol, and cardiolipin. All phospholipids contain sn-glycerol-3-phosphate esterified with fatty acids at the sn-1 and sn-2 positions. The reaction starts from a glycerone phosphate (dihydroxyacetone phosphate) produced in glycolysis. The glycerone phosphate is transformed into an sn-glycerol 3-phosphate (glycerol 3 phosphate) by NADPH-driven glycerol-3-phosphate dehydrogenase. sn-Glycerol 3-phosphate is transformed to a 1-acyl-sn-glycerol 3-phosphate (lysophosphatidic acid). This can be achieved by an sn-glycerol-3-phosphate acyltransferase that interacts either with a long-chain acyl-CoA or with an acyl-[acp]. The 1-acyl-sn-glycerol 3-phosphate is transformed into a 1,2-diacyl-sn-glycerol 3-phosphate (phosphatidic acid) through a 1-acylglycerol-3-phosphate O-acyltransferase. This compound is then converted into a CPD-diacylglycerol through a CTP phosphatidate cytididyltransferase. CPD-diacylglycerol can be transformed either into an L-1-phosphatidylserine or an L-1-phosphatidylglycerol-phosphate through a phosphatidylserine synthase or a phosphatidylglycerophosphate synthase, respectively. The L-1-phosphatidylserine transforms into L-1-phosphatidylethanolamine through a phosphatidylserine decarboxylase. On the other hand, L-1-phosphatidylglycerol-phosphate gets transformed into an L-1-phosphatidyl-glycerol through a phosphatidylglycerophosphatase. These 2 products combine to produce a cardiolipin and an ethanolamine. The L-1 phosphatidyl-glycerol can also interact with cardiolipin synthase resulting in a glycerol and a cardiolipin.

References
PMID 8905232, PMID 9278503, PMID 16738553, PMID 2846510